P3_C2 (Mvgnu/glyclact): Transport, Inner Membrane (part 1 of 2)
Organism: an organism or community that the file does not name
261 reactions and 152 genes.
The model file names no subsystems; reactions are grouped by the subsystem or pathway that their identifiers have in BiGG, VMH, KEGG or MetaCyc, so a group may be only a fragment of its pathway.

1. 1,2 diacylglycerol transport via flipping (periplasm to cytoplasm, n-C12:0) (12DGR120tipp)
   1,2-Diacyl-sn-glycerol (didodecanoyl, n-C12:0) [periplasm] -> 1,2-Diacyl-sn-glycerol (didodecanoyl, n-C12:0) [cytosol]
   MetaNetX MNXR94675

2. 1,2 diacylglycerol transport via flipping (periplasm to cytoplasm, n-C14:0) (12DGR140tipp)
   1,2-Diacyl-sn-glycerol (ditetradecanoyl, n-C14:0) [periplasm] -> 1,2-Diacyl-sn-glycerol (ditetradecanoyl, n-C14:0) [cytosol]
   MetaNetX MNXR94676

3. 1,2 diacylglycerol transport via flipping (periplasm to cytoplasm, n-C14:1) (12DGR141tipp)
   1,2-Diacyl-sn-glycerol (ditetradec-7-enoyl, n-C14:1) [periplasm] -> 1,2-Diacyl-sn-glycerol (ditetradec-7-enoyl, n-C14:1) [cytosol]
   MetaNetX MNXR94677

4. 1,2 diacylglycerol transport via flipping (periplasm to cytoplasm, n-C16:0) (12DGR160tipp)
   1,2-Diacyl-sn-glycerol (dihexadecanoyl, n-C16:0) [periplasm] -> 1,2-Diacyl-sn-glycerol (dihexadecanoyl, n-C16:0) [cytosol]
   MetaNetX MNXR94678

5. 1,2 diacylglycerol transport via flipping (periplasm to cytoplasm, n-C16:1) (12DGR161tipp)
   1,2-Diacyl-sn-glycerol (dihexadec-9-enoyl, n-C16:1) [periplasm] -> 1,2-Diacyl-sn-glycerol (dihexadec-9-enoyl, n-C16:1) [cytosol]
   MetaNetX MNXR94679

6. 1,2 diacylglycerol transport via flipping (periplasm to cytoplasm, n-C18:0) (12DGR180tipp)
   1,2-Diacyl-sn-glycerol (dioctadecanoyl, n-C18:0) [periplasm] -> 1,2-Diacyl-sn-glycerol (dioctadecanoyl, n-C18:0) [cytosol]
   MetaNetX MNXR94680

7. 1,2 diacylglycerol transport via flipping (periplasm to cytoplasm, n-C18:1) (12DGR181tipp)
   1,2-Diacyl-sn-glycerol (dioctadec-11-enoyl, n-C18:1) [periplasm] -> 1,2-Diacyl-sn-glycerol (dioctadec-11-enoyl, n-C18:1) [cytosol]
   MetaNetX MNXR94681

8. 2 5 diketo D gluconate transport via proton symport  reversible  periplasm (25DKGLCNt2rpp)
   2,5-diketo-D-gluconate [periplasm] + H+ [periplasm] -> 2,5-diketo-D-gluconate [cytosol] + H+ [cytosol]

9. 2-Acyl-sn-glycero-3-phosphatidate (n-C14:1) transporter via facilitated diffusion (periplasm) (2AGPA141tipp)
   2-tetradec-7-enoyl-sn-glycerol 3-phosphate [periplasm] -> 2-tetradec-7-enoyl-sn-glycerol 3-phosphate [cytosol]
   MetaNetX MNXR94745

10. 2-Acyl-sn-glycero-3-phosphatidate (n-C16:1) transporter via facilitated diffusion (periplasm) (2AGPA161tipp)
   2-hexadec-9-enoyl-sn-glycerol 3-phosphate [periplasm] -> 2-hexadec-9-enoyl-sn-glycerol 3-phosphate [cytosol]
   MetaNetX MNXR94747

11. 2-Acyl-sn-glycero-3-phosphoethanolamine (n-C12:0) transporter via facilitated diffusion (periplasm) (2AGPE120tipp)
   2-Acyl-sn-glycero-3-phosphoethanolamine (n-C12:0) [periplasm] -> 2-Acyl-sn-glycero-3-phosphoethanolamine (n-C12:0) [cytosol]
   MetaNetX MNXR94750

12. 2-Acyl-sn-glycero-3-phosphoethanolamine (n-C14:0) transporter via facilitated diffusion (periplasm) (2AGPE140tipp)
   2-Acyl-sn-glycero-3-phosphoethanolamine (n-C14:0) [periplasm] -> 2-Acyl-sn-glycero-3-phosphoethanolamine (n-C14:0) [cytosol]
   MetaNetX MNXR94751

13. 2-Acyl-sn-glycero-3-phosphoethanolamine (n-C14:1) transporter via facilitated diffusion (periplasm) (2AGPE141tipp)
   2-Acyl-sn-glycero-3-phosphoethanolamine (n-C14:1) [periplasm] -> 2-Acyl-sn-glycero-3-phosphoethanolamine (n-C14:1) [cytosol]
   MetaNetX MNXR94752

14. 2-Acyl-sn-glycero-3-phosphoethanolamine (n-C16:0) transporter via facilitated diffusion (periplasm) (2AGPE160tipp)
   2-Acyl-sn-glycero-3-phosphoethanolamine (n-C16:0) [periplasm] -> 2-Acyl-sn-glycero-3-phosphoethanolamine (n-C16:0) [cytosol]
   MetaNetX MNXR94753

15. 2-Acyl-sn-glycero-3-phosphoethanolamine (n-C16:1) transporter via facilitated diffusion (periplasm) (2AGPE161tipp)
   2-Acyl-sn-glycero-3-phosphoethanolamine (n-C16:1) [periplasm] -> 2-Acyl-sn-glycero-3-phosphoethanolamine (n-C16:1) [cytosol]
   MetaNetX MNXR94754

16. 2-Acyl-sn-glycero-3-phosphoethanolamine (n-C18:0) transporter via facilitated diffusion (periplasm) (2AGPE180tipp)
   2-Acyl-sn-glycero-3-phosphoethanolamine (n-C18:0) [periplasm] -> 2-Acyl-sn-glycero-3-phosphoethanolamine (n-C18:0) [cytosol]
   MetaNetX MNXR94755

17. 2-Acyl-sn-glycero-3-phosphoethanolamine (n-C18:1) transporter via facilitated diffusion (periplasm) (2AGPE181tipp)
   2-Acyl-sn-glycero-3-phosphoethanolamine (n-C18:1) [periplasm] -> 2-Acyl-sn-glycero-3-phosphoethanolamine (n-C18:1) [cytosol]
   MetaNetX MNXR94756

18. 2-Acyl-sn-glycero-3-phosphoglycerol (n-C12:0) transporter via facilitated diffusion (periplasm) (2AGPG120tipp)
   2-Acyl-sn-glycero-3-phosphoglycerol (n-C12:0) [periplasm] -> 2-Acyl-sn-glycero-3-phosphoglycerol (n-C12:0) [cytosol]
   MetaNetX MNXR94764

19. 2-Acyl-sn-glycero-3-phosphoglycerol (n-C14:1) transporter via facilitated diffusion (periplasm) (2AGPG141tipp)
   2-Acyl-sn-glycero-3-phosphoglycerol (n-C14:1) [periplasm] -> 2-Acyl-sn-glycero-3-phosphoglycerol (n-C14:1) [cytosol]
   MetaNetX MNXR94766

20. 2-Acyl-sn-glycero-3-phosphoglycerol (n-C16:1) transporter via facilitated diffusion (periplasm) (2AGPG161tipp)
   2-Acyl-sn-glycero-3-phosphoglycerol (n-C16:1) [periplasm] -> 2-Acyl-sn-glycero-3-phosphoglycerol (n-C16:1) [cytosol]
   MetaNetX MNXR94768

21. 2 ketogluconate transporter (2DHGLCNkt_tpp)
   2-Dehydro-D-gluconate [periplasm] + H+ [periplasm] -> 2-Dehydro-D-gluconate [cytosol] + H+ [cytosol]
   MetaNetX MNXR94790

22. 2-oxobutanoate transport out via proton symport (periplasm) (2OBUTt2ipp)
   2-Oxobutanoate [periplasm] + H+ [periplasm] -> 2-Oxobutanoate [cytosol] + H+ [cytosol]
   MetaNetX MNXR94813

23. H+/Isovalerate symport (periplasm) (3MBt2pp)
   3-Methylbutanoic acid [periplasm] + H+ [periplasm] -> 3-Methylbutanoic acid [cytosol] + H+ [cytosol]
   Genes: JDLLKACB_00289
   MetaNetX MNXR94916

24. Na+/Isovalerate symport (periplasm) (3MBt4pp)
   3-Methylbutanoic acid [periplasm] + Sodium [periplasm] -> 3-Methylbutanoic acid [cytosol] + Sodium [cytosol]
   Genes: JDLLKACB_00289
   MetaNetX MNXR94917

25. 3,4DHBZ1t LPAREN pp RPAREN (3_4DHBZ1t_pp)
   3,4-Dihydroxybenzoate [periplasm] + H+ [periplasm] -> 3,4-Dihydroxybenzoate [cytosol] + H+ [cytosol]
   Genes: JDLLKACB_01516
   MetaNetX MNXR94984

26. 4 hydroxyphenylacetate transport in via proton symport periplasm (4HOXPACt2pp_1)
   4 Hydroxyphenylacetic acid C8H8O3 [periplasm] + H+ [periplasm] -> 4 Hydroxyphenylacetic acid C8H8O3 [cytosol] + H+ [cytosol]
   MetaNetX MNXR137948

27. 4 Oxopentanoate transport via Na symport (4OXPTNtpp)
   4 Oxopentanoate [periplasm] + Sodium [periplasm] -> 4 Oxopentanoate [cytosol] + Sodium [cytosol]

28. N-Acetyl-D-glucosamine transport via PEP:Pyr PTS  (periplasm) (ACGAptspp)
   N-Acetyl-D-glucosamine [periplasm] + Phosphoenolpyruvate [cytosol] -> N-Acetyl-D-glucosamine 6-phosphate [cytosol] + Pyruvate [cytosol]
   Genes: JDLLKACB_00087
   MetaNetX MNXR95253

29. N-acetyl-D-mannosamine transport via PTS  (periplasm) (ACMANAptspp)
   N-Acetyl-D-mannosamine [periplasm] + Phosphoenolpyruvate [cytosol] -> N-Acetyl-D-mannosamine 6-phosphate [cytosol] + Pyruvate [cytosol]
   Genes: JDLLKACB_00087
   MetaNetX MNXR95275

30. N-acetylneuraminate proton symport (periplasm) (ACNAMt2pp)
   N-Acetylneuraminate [periplasm] + H+ [periplasm] -> N-Acetylneuraminate [cytosol] + H+ [cytosol]
   Genes: JDLLKACB_00947
   Rhea 28987, 28988; MetaNetX MNXR95291

31. Citrate transport via sodium symport  periplasm (ACONCt4pp)
   Cis-Aconitate [periplasm] + Sodium [periplasm] -> Cis-Aconitate [cytosol] + Sodium [cytosol]
   Genes: JDLLKACB_00506 and JDLLKACB_00508

32. Cisaconitate transport periplasm (ACONCtupp)
   Cis-Aconitate [periplasm] -> Cis-Aconitate [cytosol]
   Genes: JDLLKACB_00506 and JDLLKACB_00508
   MetaNetX MNXR95381

33. O-Acetyl-L-serine export via facilitated transport (ACSERtpp)
   O-Acetyl-L-serine [cytosol] -> O-Acetyl-L-serine [periplasm]
   Genes: JDLLKACB_01653
   Rhea 29659, 29660; MetaNetX MNXR95416

34. Acetate reversible transport via proton symport (periplasm) (ACt2rpp)
   Acetate [periplasm] + H+ [periplasm] -> Acetate [cytosol] + H+ [cytosol]
   Genes: JDLLKACB_00289
   MetaNetX MNXR95429

35. Na+/Acetate symport (periplasm) (ACt4pp)
   Acetate [periplasm] + Sodium [periplasm] -> Acetate [cytosol] + Sodium [cytosol]
   Genes: JDLLKACB_00289
   MetaNetX MNXR95430

36. Adenosine transport in via proton symport (periplasm) (ADNt2pp)
   Adenosine [periplasm] + H+ [periplasm] -> Adenosine [cytosol] + H+ [cytosol]
   Rhea 29987, 29988; MetaNetX MNXR95461

37. AEP transport via ABC system periplasm (AEPabcpp)
   2-Aminoethylphosphonate [periplasm] + ATP [cytosol] + H2O [cytosol] -> 2-Aminoethylphosphonate [cytosol] + ADP [cytosol] + H+ [cytosol] + Phosphate [cytosol]
   Genes: JDLLKACB_00663 or (JDLLKACB_00763 and JDLLKACB_02050)
   Rhea 32775, 32776; MetaNetX MNXR95498

38. D-alanyl-D-alanine (DalaDala) transport via ABC system (periplasm) (ALAALAabcpp)
   D-Alanyl-D-alanine [periplasm] + ATP [cytosol] + H2O [cytosol] -> ADP [cytosol] + D-Alanyl-D-alanine [cytosol] + H+ [cytosol] + Phosphate [cytosol]
   Genes: (JDLLKACB_00176 and JDLLKACB_00520 and JDLLKACB_01971 and JDLLKACB_02722) or (JDLLKACB_00176 and JDLLKACB_00520 and JDLLKACB_02721 and JDLLKACB_02722) or (JDLLKACB_00520 and JDLLKACB_01822 and JDLLKACB_01823 and JDLLKACB_02001) or (JDLLKACB_00176 and JDLLKACB_00520 and JDLLKACB_01971 and JDLLKACB_02721 and JDLLKACB_02722) or (JDLLKACB_00520 and JDLLKACB_01822 and JDLLKACB_01823 and JDLLKACB_02001 and JDLLKACB_02002) or (JDLLKACB_01822 and JDLLKACB_01823 and JDLLKACB_02001 and JDLLKACB_02002 and JDLLKACB_02720)
   MetaNetX MNXR95677

39. L-alanine transport via ABC system (periplasm) (ALAabcpp)
   L-Alanine [periplasm] + ATP [cytosol] + H2O [cytosol] -> ADP [cytosol] + L-Alanine [cytosol] + H+ [cytosol] + Phosphate [cytosol]
   Genes: JDLLKACB_02426 and JDLLKACB_02427 and JDLLKACB_02428 and JDLLKACB_02429 and JDLLKACB_02430
   MetaNetX MNXR95703

40. L-alanine transport in via proton symport (periplasm) (ALAt2pp)
   L-Alanine [periplasm] + H+ [periplasm] -> L-Alanine [cytosol] + H+ [cytosol]
   Genes: JDLLKACB_03418
   Rhea 29443, 29444; MetaNetX MNXR95704

41. D-allose transport via ABC system (periplasm) (ALLabcpp)
   D-Allose [periplasm] + ATP [cytosol] + H2O [cytosol] -> ADP [cytosol] + D-Allose [cytosol] + H+ [cytosol] + Phosphate [cytosol]
   Genes: JDLLKACB_02245 and JDLLKACB_03710
   MetaNetX MNXR95775

42. L-arginine transport via ABC system (periplasm) (ARGabcpp), EC 3.6.3.21
   L-Arginine [periplasm] + ATP [cytosol] + H2O [cytosol] -> ADP [cytosol] + L-Arginine [cytosol] + H+ [cytosol] + Phosphate [cytosol]
   Genes: JDLLKACB_00023 and JDLLKACB_02053
   Rhea 29879, 29880; MetaNetX MNXR95952

43. L-ascorbate transport via PEP:Pyr PTS (periplasm) (ASCBptspp)
   L-Ascorbate [periplasm] + Phosphoenolpyruvate [cytosol] -> L-ascorbate-6-phosphate [cytosol] + Pyruvate [cytosol]
   Genes: JDLLKACB_00087
   MetaNetX MNXR138069

44. Arsenite efflux via ATP hydrolysis (periplasm) (ASO3t8pp), EC 3.6.3.16
   Arsenite [cytosol] + ATP [cytosol] + H2O [cytosol] -> ADP [cytosol] + Arsenite [periplasm] + H+ [cytosol] + Phosphate [cytosol]
   Genes: JDLLKACB_03104
   Rhea 11348, 11349; MetaNetX MNXR96072

45. L-aspartate transport via ABC system (periplasm) (ASPabcpp), EC 3.6.3.21
   L-Aspartate [periplasm] + ATP [cytosol] + H2O [cytosol] -> ADP [cytosol] + L-Aspartate [cytosol] + H+ [cytosol] + Phosphate [cytosol]
   Genes: JDLLKACB_00023 or (JDLLKACB_00021 and JDLLKACB_00023) or (JDLLKACB_00023 and JDLLKACB_02053)
   Rhea 29039, 29040; MetaNetX MNXR96103

46. Succinate:aspartate antiporter (periplasm) (SUCASPtpp)
   L-Aspartate [periplasm] + Succinate [cytosol] <-> L-Aspartate [cytosol] + Succinate [periplasm]
   Rhea 29343, 29344; MetaNetX MNXR104611

47. Succintate transport via proton symport (3 H) (periplasm) (SUCCt2_3pp)
   3 H+ [periplasm] + Succinate [periplasm] -> 3 H+ [cytosol] + Succinate [cytosol]
   Genes: JDLLKACB_02963
   MetaNetX MNXR104621

48. Succinate:fumarate antiporter (periplasm) (SUCFUMtpp)
   Fumarate [periplasm] + Succinate [cytosol] <-> Fumarate [cytosol] + Succinate [periplasm]
   Genes: JDLLKACB_02963
   Rhea 29323, 29324; MetaNetX MNXR104633

49. L-asparate transport via proton symport (3 H) (periplasm) (ASPt2_3pp)
   L-Aspartate [periplasm] + 3 H+ [periplasm] -> L-Aspartate [cytosol] + 3 H+ [cytosol]
   Genes: JDLLKACB_02963
   MetaNetX MNXR96105

50. L-aspartate transport in via proton symport (periplasm) (ASPt2pp)
   L-Aspartate [periplasm] + H+ [periplasm] -> L-Aspartate [cytosol] + H+ [cytosol]
   Genes: JDLLKACB_00858
   MetaNetX MNXR96106

51. Beta-alanine transport in via proton symport (periplasm) (BALAt2pp)
   Beta-Alanine [periplasm] + H+ [periplasm] -> Beta-Alanine [cytosol] + H+ [cytosol]
   Genes: JDLLKACB_00208 or JDLLKACB_03418
   Rhea 29459, 29460; MetaNetX MNXR96212

52. Bicarbonate transport via ABC system (periplasm) (BCT1_syn)
   ATP [cytosol] + H2O [cytosol] + Bicarbonate [periplasm] -> ADP [cytosol] + H+ [cytosol] + Bicarbonate [cytosol] + Phosphate [cytosol]
   Genes: JDLLKACB_00487 and JDLLKACB_01161
   MetaNetX MNXR96227

53. Biliverdin transport via diffusion  periplasm to cytoplasm (BILIVERDtpp)
   Biliverdin cytosol [periplasm] <-> Biliverdin cytosol [cytosol]

54. Butanol transport via proton symport (periplasm) (BTOHt2rpp)
   Butanol [periplasm] + H+ [periplasm] -> Butanol [cytosol] + H+ [cytosol]
   MetaNetX MNXR96339

55. Butanesulfonate transport via ABC system (periplasm) (BUTSO3abcpp)
   ATP [cytosol] + Butanesulfonate [periplasm] + H2O [cytosol] -> ADP [cytosol] + Butanesulfonate [cytosol] + H+ [cytosol] + Phosphate [cytosol]
   Genes: JDLLKACB_01161 or JDLLKACB_01421 or (JDLLKACB_01161 and JDLLKACB_01163) or (JDLLKACB_01163 and JDLLKACB_01318) or (JDLLKACB_01161 and JDLLKACB_01162 and JDLLKACB_01163)
   MetaNetX MNXR96350

56. Butyrate transport via proton symport, reversible (periplasm) (BUTt2rpp)
   Butyrate (n-C4:0) [periplasm] + H+ [periplasm] -> Butyrate (n-C4:0) [cytosol] + H+ [cytosol]
   Genes: JDLLKACB_00289
   MetaNetX MNXR96353

57. Butyrate transport via sodium symport (periplasm) (BUTt4pp)
   Butyrate (n-C4:0) [periplasm] + Sodium [periplasm] -> Butyrate (n-C4:0) [cytosol] + Sodium [cytosol]
   Genes: JDLLKACB_00289
   MetaNetX MNXR96354

58. Benzyl alcohol transport in via proton symport (periplasm) (BZALCt2pp)
   Benzyl alcohol [periplasm] + H+ [periplasm] -> Benzyl alcohol [cytosol] + H+ [cytosol]
   MetaNetX MNXR96360

59. Benzaldehyde transport in via proton symport (periplasm) (BZALt2pp)
   Benzaldehyde [periplasm] + H+ [periplasm] -> Benzaldehyde [cytosol] + H+ [cytosol]
   MetaNetX MNXR96363

60. Benzoate transport in via proton symport (periplasm) (BZt1pp)
   Benzoate [periplasm] + H+ [periplasm] -> Benzoate [cytosol] + H+ [cytosol]
   Genes: JDLLKACB_01516
   MetaNetX MNXR96371

61. Cadmium (Cd+2) transport out via proton antiport (periplasm) (CD2t4pp)
   Cadmium [cytosol] + H+ [periplasm] + Potassium [periplasm] -> Cadmium [periplasm] + H+ [cytosol] + Potassium [cytosol]
   Genes: JDLLKACB_00060 or JDLLKACB_02706
   MetaNetX MNXR96498

62. Cellobiose transport via PEPPyr PTS (CELBpts)
   Cellobiose [extracellular space] + Phosphoenolpyruvate [cytosol] -> 6-Phospho-beta-D-glucosyl-(1,4)-D-glucose [cytosol] + Pyruvate [cytosol]
   Genes: JDLLKACB_00086 or JDLLKACB_00087 or (JDLLKACB_00083 and JDLLKACB_00087)
   MetaNetX MNXR96586

63. L-Cysteinylglycine (Cys-Gly) transport via ABC system (periplasm) (CGLYabcpp)
   ATP [cytosol] + Cys Gly [periplasm] + H2O [cytosol] -> ADP [cytosol] + Cys Gly [cytosol] + H+ [cytosol] + Phosphate [cytosol]
   Genes: (JDLLKACB_00520 and JDLLKACB_01822 and JDLLKACB_01823 and JDLLKACB_02001) or (JDLLKACB_00520 and JDLLKACB_01822 and JDLLKACB_01823 and JDLLKACB_02001 and JDLLKACB_02002) or (JDLLKACB_01822 and JDLLKACB_01823 and JDLLKACB_02001 and JDLLKACB_02002 and JDLLKACB_02720)
   MetaNetX MNXR96656

64. Chitobiose transport via PEP:Pyr PTS (periplasm) (CHTBSptspp)
   N,N'-diacetylchitobiose [periplasm] + Phosphoenolpyruvate [cytosol] -> Diacetylchitobiose-6-phosphate [cytosol] + Pyruvate [cytosol]
   Genes: JDLLKACB_00087
   MetaNetX MNXR138170

65. Cinnamic acid transport  diffusion  periplasm (CINNMtpp)
   Trans-Cinnamate [cytosol] <-> Trans-Cinnamate [periplasm]

66. Chloramphenicol transport via diffusion  periplasm to cytosol (CMt2ppi)
   Chloramphenicol [periplasm] -> Chloramphenicol [cytosol]

67. CO2 transporter via diffusion (periplasm) (CO2tpp)
   CO2 [periplasm] <-> CO2 [cytosol]
   Genes: none (spontaneous)
   MetaNetX MNXR96810

68. Cobalt transport out via proton antiporter (periplasm) (COBALTt4pp)
   Co2+ [cytosol] + H+ [periplasm] + Potassium [periplasm] -> Co2+ [periplasm] + H+ [cytosol] + Potassium [cytosol]
   Genes: JDLLKACB_00060 or JDLLKACB_02706
   MetaNetX MNXR96822

69. L-carnitine transport via ABC system (periplasm) (CRNabcpp)
   ATP [cytosol] + L-Carnitine [periplasm] + H2O [cytosol] -> ADP [cytosol] + L-Carnitine [cytosol] + H+ [cytosol] + Phosphate [cytosol]
   Genes: JDLLKACB_02944 or JDLLKACB_02947
   Rhea 38719, 38720; MetaNetX MNXR96905

70. L-carnitine outward transport (H+ antiport) (CRNt2rpp)
   L-Carnitine [periplasm] + H+ [periplasm] -> L-Carnitine [cytosol] + H+ [cytosol]
   Genes: JDLLKACB_00121
   MetaNetX MNXR96907

71. Chromate transport via ABC system (periplasm) (CRO4abcpp)
   ATP [cytosol] + Chromate [periplasm] + H2O [cytosol] -> ADP [cytosol] + Chromate [cytosol] + H+ [cytosol] + Phosphate [cytosol]
   Genes: JDLLKACB_02749
   MetaNetX MNXR96912

72. Crotonobetaine transport via ABC system (periplasm) (CTBTabcpp)
   ATP [cytosol] + Crotonobetaine [periplasm] + H2O [cytosol] -> ADP [cytosol] + Crotonobetaine [cytosol] + H+ [cytosol] + Phosphate [cytosol]
   Genes: JDLLKACB_02947
   MetaNetX MNXR96938

73. Cronobetaine outward transport (H+ antiport) (CTBTt2rpp)
   Crotonobetaine [periplasm] + H+ [periplasm] <-> Crotonobetaine [cytosol] + H+ [cytosol]
   Genes: JDLLKACB_00121
   MetaNetX MNXR96939

74. Copper transport via ABC system (periplasm) (CUabcpp), EC 3.6.3.4
   ATP [cytosol] + Copper [periplasm] + H2O [cytosol] -> ADP [cytosol] + Copper [cytosol] + H+ [cytosol] + Phosphate [cytosol]
   Genes: JDLLKACB_02657
   Rhea 10376, 10377; MetaNetX MNXR96952

75. Cyanate transport via proton symport  periplasm (CYANt2pp)
   Hydrogen cyanide [periplasm] + H+ [periplasm] -> Hydrogen cyanide [cytosol] + H+ [cytosol]
   Genes: JDLLKACB_01924

76. Cytidine transport in via proton symport (periplasm) (CYTDt2pp)
   Cytidine [periplasm] + H+ [periplasm] -> Cytidine [cytosol] + H+ [cytosol]
   Rhea 29983, 29984; MetaNetX MNXR97044

77. Co transport via diffusion (periplasm to cytosol) (Cotpp)
   Carbon monoxide [periplasm] <-> Carbon monoxide [cytosol]
   Genes: none (spontaneous)
   MetaNetX MNXR96863

78. D-alanine transport in via proton symport (periplasm) (DALAt2pp)
   D-Alanine [periplasm] + H+ [periplasm] -> D-Alanine [cytosol] + H+ [cytosol]
   Genes: JDLLKACB_03418
   Rhea 28903, 28904; MetaNetX MNXR97135

79. D-serine transport in via proton symport (periplasm) (DSERt2pp)
   H+ [periplasm] + D-Serine [periplasm] -> H+ [cytosol] + D-Serine [cytosol]
   Genes: JDLLKACB_03418
   MetaNetX MNXR97798

80. 1-deoxy-d-xyluose transport (DXYLUDtpp)
   1-deoxy-D-xylulose [periplasm] + H+ [periplasm] -> 1-deoxy-D-xylulose [cytosol] + H+ [cytosol]
   MetaNetX MNXR97834

81. Ethanesulfonate transport via ABC system (periplasm) (ETHSO3abcpp)
   ATP [cytosol] + Ethanesulfonate [periplasm] + H2O [cytosol] -> ADP [cytosol] + Ethanesulfonate [cytosol] + H+ [cytosol] + Phosphate [cytosol]
   Genes: JDLLKACB_01161 or JDLLKACB_01421 or (JDLLKACB_01161 and JDLLKACB_01163) or (JDLLKACB_01163 and JDLLKACB_01318) or (JDLLKACB_01161 and JDLLKACB_01162 and JDLLKACB_01163)
   MetaNetX MNXR97977

82. Ethanol reversible transport via diffusion (periplasm) (ETOHtrpp)
   Ethanol [periplasm] <-> Ethanol [cytosol]
   Genes: none (spontaneous)
   Rhea 35267, 35268; MetaNetX MNXR97980

83. Fatty-acid--CoA ligase (isobutanoate transport via vectoral Co-A coupling) (FACOAL40It2pp)
   ATP [cytosol] + Coenzyme A [cytosol] + H+ [periplasm] + Isobutyrate [periplasm] -> AMP [cytosol] + H+ [cytosol] + Isobutyryl-CoA [cytosol] + Diphosphate [cytosol]
   MetaNetX MNXR99199

84. Fatty-acid--CoA ligase (pentanoate / valerate transport via vectoral Co-A coupling) (FACOAL50t2pp)
   ATP [cytosol] + Coenzyme A [cytosol] + H+ [periplasm] + Pentanoate [periplasm] -> AMP [cytosol] + H+ [cytosol] + Diphosphate [cytosol] + Pentanoyl-CoA [cytosol]
   Genes: JDLLKACB_02395
   MetaNetX MNXR99203

85. FAD transporter, periplasm (FADt)
   Flavin adenine dinucleotide oxidized [cytosol] -> Flavin adenine dinucleotide oxidized [periplasm]
   Genes: JDLLKACB_01035

86. Formaldehyde transport via diffusion (periplasm) (FALDtpp)
   Formaldehyde [periplasm] <-> Formaldehyde [cytosol]
   Genes: none (spontaneous)
   MetaNetX MNXR99238

87. Iron (III) transport via ABC system (GTP) (periplasm) (FE3Gabcpp)
   Iron (Fe3+) [periplasm] + GTP [cytosol] + H2O [cytosol] -> Iron (Fe3+) [cytosol] + GDP [cytosol] + H+ [cytosol] + Phosphate [cytosol]
   Genes: JDLLKACB_01272
   MetaNetX MNXR99513

88. Enterochelin transport2 via ABC system periplasm (FEENTER2tpp)
   ATP [cytosol] + Enterochelin [cytosol] + H2O [cytosol] -> ADP [cytosol] + Enterochelin [periplasm] + H+ [cytosol] + Phosphate [cytosol]
   Genes: JDLLKACB_00601 or JDLLKACB_02483
   MetaNetX MNXR99542

89. Enterochelin transport (secretion) (FEENTERtpp)
   Enterochelin [cytosol] + H+ [periplasm] -> Enterochelin [periplasm] + H+ [cytosol]
   Genes: JDLLKACB_00189 or JDLLKACB_01827
   Rhea 29435, 29436; MetaNetX MNXR99550

90. FMN transporter, periplasm (FMNt)
   FMN C17H19N4O9P [cytosol] -> FMN C17H19N4O9P [periplasm]
   Genes: JDLLKACB_01035

91. Formate transport via diffusion (cytoplasm to periplasm) (FORtppi)
   Formate [cytosol] -> Formate [periplasm]
   Rhea 29679, 29680; MetaNetX MNXR99620

92. Fructose transport via PEP:Pyr PTS (f6p generating) (periplasm) (FRUpts2pp)
   D-Fructose [periplasm] + Phosphoenolpyruvate [cytosol] -> D-Fructose 6-phosphate [cytosol] + Pyruvate [cytosol]
   Genes: JDLLKACB_00087
   MetaNetX MNXR99662

93. D-fructose transport via PEP:Pyr PTS (periplasm) (FRUptspp)
   D-Fructose [periplasm] + Phosphoenolpyruvate [cytosol] -> D-Fructose 1-phosphate [cytosol] + Pyruvate [cytosol]
   Genes: JDLLKACB_00086 or JDLLKACB_02549 or (JDLLKACB_00084 and JDLLKACB_00087)
   MetaNetX MNXR99661

94. Fumarate transport via proton symport (3 H) (periplasm) (FUMt2_3pp)
   Fumarate [periplasm] + 3 H+ [periplasm] -> Fumarate [cytosol] + 3 H+ [cytosol]
   Genes: JDLLKACB_02963
   MetaNetX MNXR99712

95. Sn-glycerol-3-phosphocholine transport via ABC system (periplasm) (G3PCabcpp)
   ATP [cytosol] + Sn-Glycero-3-phosphocholine [periplasm] + H2O [cytosol] -> ADP [cytosol] + Sn-Glycero-3-phosphocholine [cytosol] + H+ [cytosol] + Phosphate [cytosol]
   Genes: (JDLLKACB_00979 and JDLLKACB_03087) or (JDLLKACB_00979 and JDLLKACB_03186) or (JDLLKACB_00742 and JDLLKACB_00979 and JDLLKACB_03087) or (JDLLKACB_00979 and JDLLKACB_02248 and JDLLKACB_03087) or (JDLLKACB_00979 and JDLLKACB_03430 and JDLLKACB_03668)
   MetaNetX MNXR99873

96. Sn-glycerol-3-phosphoethanolamine transport via ABC system (periplasm) (G3PEabcpp)
   ATP [cytosol] + Sn-Glycero-3-phosphoethanolamine [periplasm] + H2O [cytosol] -> ADP [cytosol] + Sn-Glycero-3-phosphoethanolamine [cytosol] + H+ [cytosol] + Phosphate [cytosol]
   Genes: (JDLLKACB_00979 and JDLLKACB_03087) or (JDLLKACB_00979 and JDLLKACB_03186) or (JDLLKACB_00742 and JDLLKACB_00979 and JDLLKACB_03087) or (JDLLKACB_00979 and JDLLKACB_02248 and JDLLKACB_03087) or (JDLLKACB_00979 and JDLLKACB_03430 and JDLLKACB_03668)
   MetaNetX MNXR99883

97. Sn-glycerol-3-phosphoglycerol transport via ABC system (periplasm) (G3PGabcpp)
   ATP [cytosol] + Glycerophosphoglycerol [periplasm] + H2O [cytosol] -> ADP [cytosol] + Glycerophosphoglycerol [cytosol] + H+ [cytosol] + Phosphate [cytosol]
   Genes: (JDLLKACB_00979 and JDLLKACB_03087) or (JDLLKACB_00979 and JDLLKACB_03186) or (JDLLKACB_00742 and JDLLKACB_00979 and JDLLKACB_03087) or (JDLLKACB_00979 and JDLLKACB_02248 and JDLLKACB_03087) or (JDLLKACB_00979 and JDLLKACB_03430 and JDLLKACB_03668)
   MetaNetX MNXR99885

98. Sn-glycerol-3-phosphoethanolamine transport via ABC system (periplasm) (G3PIabcpp)
   ATP [cytosol] + Sn-Glycero-3-phospho-1-inositol [periplasm] + H2O [cytosol] -> ADP [cytosol] + Sn-Glycero-3-phospho-1-inositol [cytosol] + H+ [cytosol] + Phosphate [cytosol]
   Genes: (JDLLKACB_00979 and JDLLKACB_03087) or (JDLLKACB_00979 and JDLLKACB_03186) or (JDLLKACB_00742 and JDLLKACB_00979 and JDLLKACB_03087) or (JDLLKACB_00979 and JDLLKACB_02248 and JDLLKACB_03087) or (JDLLKACB_00979 and JDLLKACB_03430 and JDLLKACB_03668)
   MetaNetX MNXR99887

99. D-galactarte transport via proton symport, reversible (periplasm) (GALCTt2rpp)
   D-Galactarate [periplasm] + H+ [periplasm] -> D-Galactarate [cytosol] + H+ [cytosol]
   Genes: JDLLKACB_01521 or JDLLKACB_02690
   MetaNetX MNXR99962

100. Galactitol transport via PEP:Pyr PTS (periplasm) (GALTptspp)
   Galactitol [periplasm] + Phosphoenolpyruvate [cytosol] -> Galactitol 1-phosphate [cytosol] + Pyruvate [cytosol]
   Genes: JDLLKACB_00087
   MetaNetX MNXR100018

101. D-galacturonate transport via proton symport, reversible (periplasm) (GALURt2rpp)
   D-Galacturonate [periplasm] + H+ [periplasm] -> D-Galacturonate [cytosol] + H+ [cytosol]
   Genes: JDLLKACB_02690
   MetaNetX MNXR100020

102. D-galactose transport via ABC system (periplasm) (GALabcpp), EC 3.6.3.17
   ATP [cytosol] + D-Galactose [periplasm] + H2O [cytosol] -> ADP [cytosol] + D-Galactose [cytosol] + H+ [cytosol] + Phosphate [cytosol]
   Genes: JDLLKACB_00239 or JDLLKACB_03627 or JDLLKACB_03709 or (JDLLKACB_00239 and JDLLKACB_03709)
   MetaNetX MNXR100023

103. D-glucosamine transport via PEP:Pyr PTS (periplasm) (GAMptspp)
   D-Glucosamine [periplasm] + Phosphoenolpyruvate [cytosol] -> D-Glucosamine 6-phosphate [cytosol] + Pyruvate [cytosol]
   Genes: JDLLKACB_00087
   MetaNetX MNXR100034

104. GAproton symport transport (GAt2pp)
   Gallic acid [periplasm] + H+ [periplasm] -> Gallic acid [cytosol] + H+ [cytosol]
   Rhea 36471, 36472; MetaNetX MNXR100049

105. D-glucarate transport via proton symport, reversible (periplasm) (GLCRt2rpp)
   D-Glucarate [periplasm] + H+ [periplasm] -> D-Glucarate [cytosol] + H+ [cytosol]
   Genes: JDLLKACB_01521 or JDLLKACB_02690
   MetaNetX MNXR100221

106. D-glucuronate transport via proton symport, reversible (periplasm) (GLCURt2rpp)
   D-Glucuronate [periplasm] + H+ [periplasm] -> D-Glucuronate [cytosol] + H+ [cytosol]
   Genes: JDLLKACB_02690
   Rhea 28955, 28956; MetaNetX MNXR100234

107. D-glucose transport via ABC system (periplasm) (GLCabcpp), EC 3.6.3.17
   ATP [cytosol] + D-Glucose [periplasm] + H2O [cytosol] -> ADP [cytosol] + D-Glucose [cytosol] + H+ [cytosol] + Phosphate [cytosol]
   Genes: JDLLKACB_00239 or JDLLKACB_03709 or (JDLLKACB_00239 and JDLLKACB_03709) or (JDLLKACB_00979 and JDLLKACB_02487 and JDLLKACB_03341)
   MetaNetX MNXR100236

108. D-glucose transport via PEP:Pyr PTS (periplasm) (GLCptspp)
   D-Glucose [periplasm] + Phosphoenolpyruvate [cytosol] -> D-Glucose 6-phosphate [cytosol] + Pyruvate [cytosol]
   Genes: JDLLKACB_00087
   MetaNetX MNXR100237

109. D-glucose transport in via proton symport (periplasm) (GLCt2pp)
   D-Glucose [periplasm] + H+ [periplasm] -> D-Glucose [cytosol] + H+ [cytosol]
   Genes: JDLLKACB_02762
   MetaNetX MNXR100238

110. L-glutamine transport via ABC system (periplasm) (GLNabcpp), EC 3.6.3.21
   ATP [cytosol] + L-Glutamine [periplasm] + H2O [cytosol] -> ADP [cytosol] + L-Glutamine [cytosol] + H+ [cytosol] + Phosphate [cytosol]
   Genes: JDLLKACB_02054 or (JDLLKACB_00023 and JDLLKACB_02054) or (JDLLKACB_02052 and JDLLKACB_02054)
   Rhea 29895, 29896; MetaNetX MNXR100258

111. L-glutamate transport via ABC system (periplasm) (GLUabcpp), EC 3.6.3.21
   ATP [cytosol] + L-Glutamate [periplasm] + H2O [cytosol] -> ADP [cytosol] + L-Glutamate [cytosol] + H+ [cytosol] + Phosphate [cytosol]
   Genes: JDLLKACB_00023 or (JDLLKACB_00021 and JDLLKACB_00023) or (JDLLKACB_00023 and JDLLKACB_02053)
   Rhea 29035, 29036; MetaNetX MNXR100299

112. 4-aminobutyrate/glutamate antiport (periplasm) (GLUABUTt7pp)
   4-Aminobutanoate [cytosol] + L-Glutamate [periplasm] <-> 4-Aminobutanoate [periplasm] + L-Glutamate [cytosol]
   Genes: JDLLKACB_01915
   Rhea 28919, 28920; MetaNetX MNXR100276

113. 4-aminobutyrate transport in via proton symport (periplasm) (ABUTt2pp)
   4-Aminobutanoate [periplasm] + H+ [periplasm] -> 4-Aminobutanoate [cytosol] + H+ [cytosol]
   Genes: JDLLKACB_00208
   Rhea 28915, 28916; MetaNetX MNXR94994

114. L-glutamate transport via proton symport, reversible (periplasm) (GLUt2rpp)
   L-Glutamate [periplasm] + H+ [periplasm] -> L-Glutamate [cytosol] + H+ [cytosol]
   Genes: JDLLKACB_00858
   MetaNetX MNXR100300

115. Sn-Glycerol 2-phosphate transport via ABC system (periplasm) (GLYC2Pabcpp)
   ATP [cytosol] + Glycerol 2-phosphate [periplasm] + H2O [cytosol] -> ADP [cytosol] + Glycerol 2-phosphate [cytosol] + H+ [cytosol] + Phosphate [cytosol]
   Genes: (JDLLKACB_00979 and JDLLKACB_03087) or (JDLLKACB_00742 and JDLLKACB_00979 and JDLLKACB_03087)
   Rhea 34759, 34760; MetaNetX MNXR100318

116. Sn-Glycerol 3-phosphate transport via ABC system (periplasm) (GLYC3Pabcpp), EC 3.6.3.20
   ATP [cytosol] + Glycerol 3-phosphate [periplasm] + H2O [cytosol] -> ADP [cytosol] + Glycerol 3-phosphate [cytosol] + H+ [cytosol] + Phosphate [cytosol]
   Genes: (JDLLKACB_00979 and JDLLKACB_03087) or (JDLLKACB_00979 and JDLLKACB_03186) or (JDLLKACB_00742 and JDLLKACB_00979 and JDLLKACB_03087) or (JDLLKACB_00979 and JDLLKACB_02248 and JDLLKACB_03087) or (JDLLKACB_00979 and JDLLKACB_03430 and JDLLKACB_03668)
   Rhea 21668, 21669; MetaNetX MNXR100320

117. D-glycerate transport via proton symport, reversible (periplasm) (GLYCAt2rpp)
   (R)-Glycerate [periplasm] + H+ [periplasm] -> (R)-Glycerate [cytosol] + H+ [cytosol]
   Genes: JDLLKACB_01521 or JDLLKACB_02690
   MetaNetX MNXR100322

118. Glycolate transport via sodium symport (periplasm) (GLYCLTt4pp)
   Glycolate [periplasm] + Sodium [periplasm] -> Glycolate [cytosol] + Sodium [cytosol]
   Genes: JDLLKACB_00289
   MetaNetX MNXR100335

119. Glycerol transport via channel (periplasm) (GLYCtpp)
   Glycerol [cytosol] <-> Glycerol [periplasm]
   Genes: none (spontaneous)
   Rhea 29675, 29676; MetaNetX MNXR100343

120. Glycine transport in via proton symport (periplasm) (GLYt2pp)
   Glycine [periplasm] + H+ [periplasm] -> Glycine [cytosol] + H+ [cytosol]
   Genes: JDLLKACB_03418
   Rhea 28899, 28900; MetaNetX MNXR100368

121. Guanosine transport out via proton antiport (periplasm) (GSNt3pp)
   Guanosine [cytosol] + H+ [periplasm] -> Guanosine [periplasm] + H+ [cytosol]
   Genes: JDLLKACB_00815

122. Guanine transport in via proton symport (periplasm) (GUAt2pp)
   Guanine [periplasm] + H+ [periplasm] -> Guanine [cytosol] + H+ [cytosol]
   Genes: JDLLKACB_02476
   MetaNetX MNXR100466

123. Guanine transport via diffusion (periplasm) (GUAtpp)
   Guanine [periplasm] <-> Guanine [cytosol]
   MetaNetX MNXR100465

124. H2O transport via diffusion (periplasm) (H2Otpp)
   H2O [periplasm] <-> H2O [cytosol]
   Genes: none (spontaneous)
   Rhea 29667, 29668; MetaNetX MNXR98641

125. Hydrogen transport diffusion (periplasm) (H2tpp)
   Hydrogen [periplasm] <-> Hydrogen [cytosol]
   Genes: none (spontaneous)
   MetaNetX MNXR100495

126. 3-hydroxycinnamic acid transport via proton symport, reversible (periplasm) (HCINNMt2rpp)
   3-hydroxycinnamic acid [periplasm] + H+ [periplasm] -> 3-hydroxycinnamic acid [cytosol] + H+ [cytosol]
   Genes: JDLLKACB_01712
   MetaNetX MNXR100570

127. L-histidine transport via ABC system (periplasm) (HISabcpp), EC 3.6.3.21
   ATP [cytosol] + H2O [cytosol] + L-Histidine [periplasm] -> ADP [cytosol] + H+ [cytosol] + L-Histidine [cytosol] + Phosphate [cytosol]
   Genes: (JDLLKACB_00023 and JDLLKACB_02053) or (JDLLKACB_02426 and JDLLKACB_02427 and JDLLKACB_02428 and JDLLKACB_02429 and JDLLKACB_02430)
   Rhea 29891, 29892; MetaNetX MNXR100644

128. 3-(3-hydroxyphenyl)propionate transport via proton symport, reversible (periplasm) (HPPPNt2rpp)
   3-(3-hydroxy-phenyl)propionate [periplasm] + H+ [periplasm] -> 3-(3-hydroxy-phenyl)propionate [cytosol] + H+ [cytosol]
   Genes: JDLLKACB_01712
   Rhea 28907, 28908; MetaNetX MNXR100696

129. Hypoxanthine transport in via proton symport (periplasm) (HXANt2pp)
   H+ [periplasm] + Hypoxanthine [periplasm] -> H+ [cytosol] + Hypoxanthine [cytosol]
   Genes: JDLLKACB_02476
   MetaNetX MNXR100748

130. Hypoxanthine transport (periplasm) (HYXNtpp)
   Hypoxanthine [periplasm] <-> Hypoxanthine [cytosol]
   MetaNetX MNXR100749

131. Citrate transport via sodium symport  periplasm (ICITt4pp)
   Isocitrate [periplasm] + Sodium [periplasm] -> Isocitrate [cytosol] + Sodium [cytosol]
   Genes: JDLLKACB_00506 and JDLLKACB_00508

132. Isocitrate transport periplasm (ICITtupp)
   Isocitrate [periplasm] -> Isocitrate [cytosol]
   Genes: JDLLKACB_00506 and JDLLKACB_00508
   MetaNetX MNXR100788

133. Inosine transport out via proton antiport (perisplasm) (INSt3pp)
   H+ [periplasm] + Inosine [cytosol] -> H+ [cytosol] + Inosine [periplasm]
   Genes: JDLLKACB_00815

134. Isethionate transport via ABC system (periplasm) (ISETACabcpp)
   ATP [cytosol] + H2O [cytosol] + Isethionic acid [periplasm] -> ADP [cytosol] + H+ [cytosol] + Isethionic acid [cytosol] + Phosphate [cytosol]
   Genes: JDLLKACB_01161 or JDLLKACB_01421 or (JDLLKACB_01161 and JDLLKACB_01163) or (JDLLKACB_01163 and JDLLKACB_01318) or (JDLLKACB_01161 and JDLLKACB_01162 and JDLLKACB_01163)
   MetaNetX MNXR100880

135. Lactose transport via proton aniport (periplasm) (LCTSt3ipp)
   H+ [periplasm] + Lactose [cytosol] -> H+ [cytosol] + Lactose [periplasm]
   Genes: JDLLKACB_02140 or JDLLKACB_03355
   Rhea 28863, 28864; MetaNetX MNXR101026

136. L-cysteate transport via ABC system (periplasm) (LCYSTabcpp)
   L-Cysteate [periplasm] + ATP [cytosol] + H2O [cytosol] -> L-Cysteate [cytosol] + ADP [cytosol] + H+ [cytosol] + Phosphate [cytosol]
   Genes: JDLLKACB_01421
   MetaNetX MNXR101033

137. Maltohexaose transport via ABC system (periplasm) (MALTHXabcpp)
   ATP [cytosol] + H2O [cytosol] + Maltohexaose [periplasm] -> ADP [cytosol] + H+ [cytosol] + Maltohexaose [cytosol] + Phosphate [cytosol]
   Genes: JDLLKACB_00571 or (JDLLKACB_00571 and JDLLKACB_02008)
   MetaNetX MNXR101353

138. Maltose transport via ABC system (periplasm) (MALTabcpp), EC 3.6.3.19
   ATP [cytosol] + H2O [cytosol] + Maltose [periplasm] -> ADP [cytosol] + H+ [cytosol] + Maltose [cytosol] + Phosphate [cytosol]
   Genes: JDLLKACB_00571 or (JDLLKACB_00571 and JDLLKACB_02008)
   Rhea 22132, 22133; MetaNetX MNXR101362